One subsystem of Lactobacillus paracasei strain DPC4206 (Tjmoutinho/Lactobacillus), a genome-scale metabolic model of Lacticaseibacillus paracasei: 3 reactions and 2 genes.
The model file names no subsystems; reactions are grouped by the subsystem or pathway that their identifiers have in BiGG, VMH, KEGG or MetaCyc, so a group may be only a fragment of its pathway.

1. 4-hydroxy-5-phenyltetrahydro-1,3-oxazin-2-one:NAD+ oxidoreductase, EC 1.1.1.1
   NAD + 4-Hydroxy-5-phenyltetrahydro-1,3-oxazin-2-one ⇌ NADH + H+ + 5-Phenyl-1,3-oxazinane-2,4-dione  (cytosol)
   Genes: 1597__SBML_DOTqSBML_DOT__peg_._2499 or 1597__SBML_DOTqSBML_DOT__peg_._957

2. alcophosphamide:NAD+ oxidoreductase, EC 1.1.1.1
   NADH + H+ + Aldophosphamide ⇌ NAD + Alcophosphamide  (cytosol)
   Genes: 1597__SBML_DOTqSBML_DOT__peg_._2499 or 1597__SBML_DOTqSBML_DOT__peg_._957

3. 2-phenyl-1,3-propanediol monocarbamate:NAD+ oxidoreductase, EC 1.1.1.1
   NAD + 2-Phenyl-1,3-propanediol monocarbamate ⇌ NADH + H+ + 3-Carbamoyl-2-phenylpropionaldehyde  (cytosol)
   Genes: 1597__SBML_DOTqSBML_DOT__peg_._2499 or 1597__SBML_DOTqSBML_DOT__peg_._957

Subsystem: Drug metabolism - cytochrome P450